# Cardiolipin Biosynthesis CL(a-13:0/i-14:0/i-14:0/i-18:0)[rac] (PW591862)

Organism: Bos taurus
Category: Metabolic
Propagated by homology from PW398285

## Description
Cardiolipin (CL) is an important component of the inner mitochondrial membrane where it constitutes about 20% of the total lipid composition. It is essential for the optimal function of numerous enzymes that are involved in mitochondrial energy metabolism (Wikipedia). Cardiolipin biosynthesis occurs mainly in the mitochondria, but there also exists an alternative synthesis route for CDP-diacylglycerol that takes place in the endoplasmic reticulum. This second route may supplement this pathway. All membrane-localized enzymes are coloured dark green in the image. First, dihydroxyacetone phosphate (or glycerone phosphate) from glycolysis is used by the cytosolic enzyme glycerol-3-phosphate dehydrogenase [NAD(+)] to synthesize sn-glycerol 3-phosphate. Second, the mitochondrial outer membrane enzyme glycerol-3-phosphate acyltransferase esterifies an acyl-group to the sn-1 position of sn-glycerol 3-phosphate to form 1-acyl-sn-glycerol 3-phosphate (lysophosphatidic acid or LPA). Third, the enzyme 1-acyl-sn-glycerol-3-phosphate acyltransferase converts LPA into phosphatidic acid (PA or 1,2-diacyl-sn-glycerol 3-phosphate) by esterifying an acyl-group to the sn-2 position of the glycerol backbone. PA is then transferred to the inner mitochondrial membrane to continue cardiolipin synthesis. Fourth, magnesium-dependent phosphatidate cytidylyltransferase catalyzes the conversion of PA into CDP-diacylglycerol. Fifth, CDP-diacylglycerol--glycerol-3-phosphate 3-phosphatidyltransferase synthesizes phosphatidylglycerophosphate (PGP). Sixth, phosphatidylglycerophosphatase and protein-tyrosine phosphatase dephosphorylates PGP to form phosphatidylglycerol (PG). Last, cardiolipin synthase catalyzes the synthesis of cardiolipin by transferring a phosphatidyl group from a second CDP-diacylglycerol to PG. It requires a divalent metal cation cofactor.

## Reactions among these elements
1. Dihydroxyacetone phosphate + NADH => Glycerol 3-phosphate + NAD; catalyst: Glycerol-3-phosphate dehydrogenase [NAD(+)], cytoplasmic (GPD1)
2. Anteisotridecanoyl-CoA + Glycerol 3-phosphate => Coenzyme A + LysoPA(a-13:0/0:0); catalyst: Glycerol-3-phosphate acyltransferase
3. LysoPA(a-13:0/0:0) + Isotetradecanoyl-CoA => PA(a-13:0/i-14:0) + Coenzyme A; catalyst: 1-Acyl-sn-glycerol-3-phosphate acyltransferase epsilon
4. Cytidine triphosphate + PA(a-13:0/i-14:0) => Pyrophosphate + CDP-DG(a-13:0/i-14:0); catalyst: Phosphatidate cytidylyltransferase 2
5. CDP-DG(a-13:0/i-14:0) + Glycerol 3-phosphate => PGP(a-13:0/i-14:0) + Cytidine monophosphate; catalyst: CDP-diacylglycerol--glycerol-3-phosphate 3-phosphatidyltransferase, mitochondrial

## Proteins
Glycerol-3-phosphate dehydrogenase [NAD(+)], cytoplasmic (GPD1, Q5EA88); Glycerol-3-phosphate dehydrogenase [NAD(+)], cytoplasmic (GPD1, Q2HJE6); Phosphatidate cytidylyltransferase 2 (CDS2, A0JNC1); CDP-diacylglycerol--glycerol-3-phosphate 3-phosphatidyltransferase, mitochondrial (PGS1, Q2KJ28); Glycerol-3-phosphate acyltransferase; 1-Acyl-sn-glycerol-3-phosphate acyltransferase epsilon; Phosphatidylglycerophosphatase and protein-tyrosine phosphatase 1; Cardiolipin synthase

## Genes in the diagram
GPAM, AGPAT4, PTPMT1, CRLS1

## Metabolites
Anteisotridecanoyl-CoA; CDP-DG(a-13:0/i-14:0); CDP-DG(i-14:0/i-18:0); Coenzyme A; Cytidine monophosphate; Cytidine triphosphate; Dihydroxyacetone phosphate; Glycerol 3-phosphate; Hydrogen Ion; Isotetradecanoyl-CoA; LysoPA(a-13:0/0:0); NAD; NADH; PA(a-13:0/i-14:0); PG(16:0/16:0); PGP(a-13:0/i-14:0); Phosphate; Pyrophosphate; Water